D-galactose degradation IV in Diaphorobacter nitroreducens
Subsystem of Diaphorobacter-nitroreducens (paromita98/RECONSTRUCTION-OF-GENOME-SCALE-METABOLIC-MODEL), a genome-scale metabolic model of Diaphorobacter nitroreducens. It holds 26 reactions and 1 gene.

- NAD + Glycerol <=> H+ + NADH + D-Glyceraldehyde in the cytosol. Glycerol:NAD+ oxidoreductase (EC 1.1.1.1), no gene assigned.
- NADP + Glycerol <=> H+ + NADPH + D-Glyceraldehyde in the cytosol. Glycerol:NADP+ oxidoreductase (EC 1.1.1.2), encoded by NZ_CP016278_1_2529221_2528169.
- NADP + Xylitol <=> H+ + NADPH + Xylose in the cytosol. Xylitol:NADP+ oxidoreductase (EC 1.1.1.21, 1.1.1.139), no gene assigned.
- NAD + L-Lyxitol <=> H+ + NADH + L-Arabinose in the cytosol. L-Arabitol:NAD+ 1-oxidoreductase (EC 1.1.1.21, 1.1.1.139), no gene assigned.
- NADP + L-Lyxitol <=> H+ + NADPH + L-Arabinose in the cytosol. L-Arabitol:NADP+ 1-oxidoreductase (EC 1.1.1.21, 1.1.1.139), no gene assigned.
- NADP + Sorbitol <=> H+ + D-Glucose + NADPH in the cytosol. D-Glucitol:NADP+ 1-oxidoreductase (EC 1.1.1.21, 1.1.1.139), no gene assigned.
- NADP + 1,2-Propanediol <=> H+ + NADPH + Lactaldehyde in the cytosol. Propane-1,2-diol:NAD+ 1-oxidoreductase (EC 1.1.1.55), encoded by NZ_CP016278_1_2529221_2528169.
- NAD + Lactaldehyde <=> H+ + NADH + 2-Oxopropanal in the cytosol. Lactaldehyde:NAD+ 1-oxidoreductase (EC 1.1.1.21, 1.1.1.139), no gene assigned.
- NAD + D-Lactaldehyde <=> H+ + NADH + 2-Oxopropanal in the cytosol. (R)-Lactaldehyde:NAD+ oxidoreductase (EC 1.1.1.21, 1.1.1.139), no gene assigned.
- NAD + L-Lactaldehyde <=> H+ + NADH + 2-Oxopropanal in the cytosol. Lactaldehyde:NAD+ 1-oxidoreductase (EC 1.1.1.21, 1.1.1.139), no gene assigned.
- NAD + Alditol <=> H+ + NADH + Aldose in the cytosol. Alditol:NAD+ 1-oxidoreductase (EC 1.1.1.21, 1.1.1.139), no gene assigned.
- NADP + Alditol <=> H+ + NADPH + Aldose in the cytosol. Alditol:NADP+ 1-oxidoreductase (EC 1.1.1.21, 1.1.1.139), no gene assigned.
- H+ + NADH + Galactose <=> NAD + Dulcose in the cytosol. galactitol:NAD+ 1-oxidoreductase (EC 1.1.1.21, 1.1.1.139), no gene assigned.
- H+ + NADPH + Galactose <=> NADP + Dulcose in the cytosol. galactitol:NADP+ 1-oxidoreductase (EC 1.1.1.21, 1.1.1.139), no gene assigned.
- H+ + NADH + beta D-Galactose <=> NAD + Dulcose in the cytosol. galactitol:NAD+ 1-oxidoreductase (EC 1.1.1.21, 1.1.1.139), no gene assigned.
- H+ + NADH + alpha-D-Galactose <=> NAD + Dulcose in the cytosol. galactitol:NAD+ 1-oxidoreductase (EC 1.1.1.21, 1.1.1.139), no gene assigned.
- H+ + NADPH + beta D-Galactose <=> NADP + Dulcose in the cytosol. galactitol:NADP+ 1-oxidoreductase (EC 1.1.1.21, 1.1.1.139), no gene assigned.
- H+ + NADPH + alpha-D-Galactose <=> NADP + Dulcose in the cytosol. galactitol:NADP+ 1-oxidoreductase (EC 1.1.1.21, 1.1.1.139), no gene assigned.
- NADP + Xylitol <=> H+ + NADPH + alpha-D-Xylose in the cytosol. xylitol:NADP+ oxidoreductase (EC 1.1.1.21, 1.1.1.139), no gene assigned.
- NADP + Xylitol <=> H+ + NADPH + beta-D-Xylose in the cytosol. xylitol:NADP+ oxidoreductase (EC 1.1.1.21, 1.1.1.139), no gene assigned.
- NAD + L-Lyxitol <=> H+ + NADH + beta-L-Arabinose in the cytosol. L-Arabitol:NAD+ 1-oxidoreductase (EC 1.1.1.21, 1.1.1.139), no gene assigned.
- NADP + L-Lyxitol <=> H+ + NADPH + beta-L-Arabinose in the cytosol. L-Arabitol:NADP+ 1-oxidoreductase (EC 1.1.1.21, 1.1.1.139), no gene assigned.
- NAD + L-Lyxitol <=> H+ + NADH + alpha-L-Arabinose in the cytosol. L-Arabitol:NAD+ 1-oxidoreductase (EC 1.1.1.21, 1.1.1.139), no gene assigned.
- NADP + L-Lyxitol <=> H+ + NADPH + alpha-L-Arabinose in the cytosol. L-Arabitol:NADP+ 1-oxidoreductase (EC 1.1.1.21, 1.1.1.139), no gene assigned.
- NADP + (2S)-propane-1,2-diol <=> H+ + NADPH + L-Lactaldehyde in the cytosol. Propane-1,2-diol:NAD+ 1-oxidoreductase (EC 1.1.1.55), encoded by NZ_CP016278_1_2529221_2528169.
- NADP + (R)-1,2-Propanediol <=> H+ + NADPH + D-Lactaldehyde in the cytosol. Propane-1,2-diol:NAD+ 1-oxidoreductase (EC 1.1.1.21, 1.1.1.139), no gene assigned.